YL31 (AGStecher/OMM12-Resource): L-valine biosynthesis
Organism: Flavonifractor plautii
21 reactions and 9 genes.

reaction | equation | compartment | EC | gene rule | PMID
rxn00806_c0: L-Leucine:2-oxoglutarate aminotransferase | 2-Oxoglutarate + L-Leucine <-> L-Glutamate + 4MOP | cytosol | 2.6.1.42 | QQR07484_1 | -
rxn00903_c0: L-Valine:2-oxoglutarate aminotransferase | 2-Oxoglutarate + L-Valine <-> L-Glutamate + 3-Methyl-2-oxobutanoate | cytosol | 2.6.1.42 | QQR07484_1 | -
rxn01575_c0: L-Isoleucine:2-oxoglutarate aminotransferase | 2-Oxoglutarate + L-Isoleucine <-> L-Glutamate + 3MOP | cytosol | 2.6.1.42 | QQR07484_1 | -
rxn15466_c0: (R)-2,3-Dihydroxy-3-methylbutanoate:NADP+ oxidoreductase (isomerizing) | NADP + (2R)-2,3-dihydroxy-3-methylbutanoate <-> H+ + NADPH + (2S)-2-hydroxy-2-methyl-3-oxobutanoate | cytosol | 1.1.1.86, 1.1.1.89 | QQR05171_1 | -
rxn15491_c0: (S)-2-Acetolactate pyruvate-lyase (carboxylating) | TPP + (2S)-2-hydroxy-2-methyl-3-oxobutanoate <-> Pyruvate + 2-Hydroxyethyl-ThPP | cytosol | 2.2.1.6, 4.1.3.18 | QQR05174_1 | -
rxn00003_c0: pyruvate:pyruvate acetaldehydetransferase (decarboxylating) | H+ + 2 Pyruvate -> CO2 + ALCTT | cytosol | 2.2.1.6, 4.1.3.18 | QQR05174_1 | -
rxn02185_c0: 2-Acetolactate pyruvate-lyase (carboxylating) | ALCTT + TPP <-> Pyruvate + 2-Hydroxyethyl-ThPP | cytosol | 2.2.1.6, 4.1.3.18 | QQR05174_1 | -
rxn00011_c0: pyruvate:thiamin diphosphate acetaldehydetransferase (decarboxylating) | H+ + Pyruvate + TPP -> CO2 + 2-Hydroxyethyl-ThPP | cytosol | 2.2.1.6, 4.1.3.18 | (QQR05074_1 or QQR06422_1) and QQR05174_1 and (QQR06423_1 or QQR07784_1) | -
rxn03194_c0: (S)-2-Aceto-2-hydroxybutanoate pyruvate-lyase (carboxylating) | 2-Hydroxyethyl-ThPP + 2-Oxobutyrate <-> TPP + 2-Aceto-2-hydroxybutanoate | cytosol | 2.2.1.6, 4.1.3.18 | QQR05174_1 | -
rxn03436_c0: (S)-2-Aceto-2-hydroxybutanoate:NADP+ oxidoreductase (isomerizing) | 2-Aceto-2-hydroxybutanoate <-> (R)-3-Hydroxy-3-methyl-2-oxopentanoate | cytosol | 1.1.1.86, 1.1.1.89 | QQR05171_1 | -
rxn03435_c0: (R)-2,3-Dihydroxy-3-methylpentanoate:NADP+ oxidoreductase (isomerizing) | NADP + 2,3-Dihydroxy-3-methylvalerate <-> H+ + NADPH + (R)-3-Hydroxy-3-methyl-2-oxopentanoate | cytosol | 1.1.1.86, 1.1.1.89 | QQR05171_1 | -
rxn08764_c0: ketol-acid reductoisomerase (2-Acetolactate) | H+ + NADPH + 2-Aceto-2-hydroxybutanoate <-> NADP + 2,3-Dihydroxy-3-methylvalerate | cytosol | 1.1.1.86, 1.1.1.89 | QQR05171_1 | -
rxn03437_c0: (R)-2,3-Dihydroxy-3-methylpentanoate hydro-lyase | 2,3-Dihydroxy-3-methylvalerate -> H2O + 3MOP | cytosol | 4.2.1.9 | QQR04694_1 or QQR06714_1 | -
rxn09889_c0: dihydroxy-acid dehydratase (2,3-dihydroxy-3-methylpentanoate) | 2,3-Dihydroxy-3-methylvalerate -> H2O + (R)-2-Oxo-3-methylpentanoate | cytosol | 4.2.1.9 | QQR04694_1 or QQR06714_1 | -
rxn08043_c0: pyruvate:2-oxobutanoate acetaldehydetransferase (decarboxylating) | H+ + Pyruvate + 2-Oxobutyrate -> CO2 + 2-Aceto-2-hydroxybutanoate | cytosol | 2.2.1.6, 4.1.3.18 | QQR05174_1 | -
rxn15021_c0: pyruvate:pyruvate acetaldehydetransferase (decarboxylating) | H+ + 2 Pyruvate -> CO2 + (2S)-2-hydroxy-2-methyl-3-oxobutanoate | cytosol | 2.2.1.6, 4.1.3.18 | QQR05174_1 | -
rxn15511_c0: (S)-2-Acetolactate methylmutase | (2S)-2-hydroxy-2-methyl-3-oxobutanoate <-> 2-Oxo-3-hydroxyisovalerate | cytosol | 1.1.1.86, 1.1.1.89 | QQR05171_1 | -
rxn03068_c0: (R)-2,3-Dihydroxy-3-methylbutanoate:NADP+ oxidoreductase (isomerizing) | NADP + 2,3-Dihydroxy-isovalerate <-> H+ + NADPH + 2-Oxo-3-hydroxyisovalerate | cytosol | 1.1.1.86, 1.1.1.89 | QQR05171_1 | -
rxn02186_c0: 2,3-Dihydroxy-3-methylbutanoate:NADP+ oxidoreductase (isomerizing) | H+ + ALCTT + NADPH -> NADP + 2,3-Dihydroxy-isovalerate | cytosol | 1.1.1.86, 1.1.1.89 | QQR05171_1 | -
rxn00898_c0: 2,3-Dihydroxy-3-methylbutanoate hydro-lyase | 2,3-Dihydroxy-isovalerate -> H2O + 3-Methyl-2-oxobutanoate | cytosol | 4.2.1.9 | QQR04694_1 or QQR06714_1 | -
rxn15467_c0: (R)-2,3-Dihydroxy-3-methylbutanoate hydro-lyase | (2R)-2,3-dihydroxy-3-methylbutanoate -> H2O + 3-Methyl-2-oxobutanoate | cytosol | 4.2.1.9 | QQR04694_1 or QQR06714_1 | -

Genes: QQR05174_1, QQR05074_1, QQR06422_1, QQR06423_1, QQR07784_1, QQR07484_1, QQR04694_1, QQR06714_1, QQR05171_1